53345.74 (emmamglass/PATHGENN): Phenylalanine, tyrosine and tryptophan biosynthesis
Organism: Enterococcus durans
21 reactions and 27 genes.
The model file names no subsystems; reactions are grouped by the subsystem or pathway that their identifiers have in BiGG, VMH, KEGG or MetaCyc, so a group may be only a fragment of its pathway.
Gene identifiers with a prefix, such as edu:LIU_12900, appear to be sequence matches in KEGG and can belong to other species.

1. ATP:shikimate 3-phosphotransferase (rxn38710_c), EC 2.7.1.71
   Shikimate + ATP ⇌ 3-phosphoshikimate + ADP + H+  (cytosol)
   Genes: edu:LIU_12900

2. 3-Phosphoshikimate 1-Carboxyvinyltransferase (rxn33166_c), EC 2.5.1.19
   Phosphoenolpyruvate + 3-phosphoshikimate → 5-O--1-Carboxyvinyl-3-phosphoshikimate + Phosphate  (cytosol)
   Genes: edu:LIU_12905 or emg:BBD33_02220

3. Chorismate Synthase (rxn32460_c), EC 4.2.3.5
   5-O--1-Carboxyvinyl-3-phosphoshikimate → Phosphate + Chorismate  (cytosol)
   Genes: edu:LIU_12915

4. ANS (rxn38043_c), EC 4.1.3.27
   L-Glutamine + Chorismate → L-Glutamate + Anthranilate + Pyruvate + H+  (cytosol)
   Genes: edu:LIU_13355 or edu:LIU_13360 or sen:SACE_5354

5. ANPRT (rxn38274_c), EC 2.4.2.18
   Anthranilate + PRPP → N-5-phosphoribosyl-anthranilate + PPi + H+  (cytosol)
   Genes: edu:LIU_13350 or daa:AKL17_1428

6. Pra Isomerase (rxn28082_c), EC 5.3.1.24
   N-5-phosphoribosyl-anthranilate ⇌ 1-(2-carboxyphenylamino)-1-deoxyribulose 5-phosphate  (cytosol)
   Genes: edu:LIU_13340

7. 1-(2-Carboxyphenylamino)-1-deoxy-D-ribulose-5-phosphate (rxn33706_c), EC 4.1.1.48
   H+ + 1-(2-carboxyphenylamino)-1-deoxyribulose 5-phosphate → H2O + CO2 + Indoleglycerol phosphate  (cytosol)
   Genes: edu:LIU_13345

8. (1S,2R)-1-C-(Indol-3-Yl)Glycerol 3-Phosphate D-Glyceraldehyde-3-Phosphate-Lyase (rxn33281_c), EC 4.1.2.8, 4.2.1.20
   Indoleglycerol phosphate ⇌ indol + Glyceraldehyde3-phosphate  (cytosol)
   Genes: edu:LIU_13330 or edu:LIU_13335

9. L-Serine hydro-lyase (adding indoleglycerol-phosphate) (rxn30979_c), EC 4.2.1.122, 4.2.1.20
   L-Serine + indol → L-Tryptophan + H2O  (cytosol)
   Genes: edu:LIU_13330 or edu:LIU_13335

10. Chorismate Pyruvate-Lyase (Amino-Accepting; Anthranilate-Forming) (rxn32242_c), EC 4.1.3.27
   NH3 + Chorismate → H2O + Pyruvate + H+ + Anthranilate  (cytosol)
   Genes: edu:LIU_13355 or edu:LIU_13360 or sen:SACE_5354

11. L-Arogenate hydro-lyase (decarboxylating) (rxn19253_c), EC 4.2.1.51, 4.2.1.91
   Pretyrosine + H+ → L-Phenylalanine + H2O + CO2  (cytosol)
   Genes: pru:PRU_0284 or edu:LIU_12895 or dho:Dia5BBH33_14200 or bbay:A4V04_08065 or spt:SPA1000

12. Dahpsyn-Rxn.N (rxn38069_c), EC 2.5.1.54, 4.1.2.15
   H2O + Phosphoenolpyruvate + D-Erythrose4-phosphate → DAHP + Phosphate  (cytosol)
   Genes: edu:LIU_07950 or edu:LIU_12925

13. 3-Dehydroquinate-Synthase-Rxn.D (rxn32559_c), EC 4.2.3.4
   DAHP → Phosphate + 5-Dehydroquinate  (cytosol)
   Genes: edu:LIU_12920 or cml:BN424_1542

14. 3-DEHYDROQUINATE-DEHYDRATASE-RXN (rxn30580_c), EC 4.2.1.10
   5-Dehydroquinate ⇌ 3-Dehydroshikimate + H2O  (cytosol)
   Genes: edu:LIU_10085

15. shikimate:NAD+ 3-oxidoreductase (rxn04662_c), EC 1.1.1.-, 1.1.1.282
   NAD + Shikimate ⇌ NADH + H+ + 3-Dehydroshikimate  (cytosol)
   Genes: edu:LIU_07945

16. Shikimate 5-Dehydrogenase (rxn27110_c), EC 1.1.1.25, 1.1.1.282
   NADP + Shikimate ⇌ NADPH + H+ + 3-Dehydroshikimate  (cytosol)
   Genes: edu:LIU_07945 or cap:CLDAP_13020

17. L-quinate:NADP+ 3-oxidoreductase (rxn04661_c), EC 1.1.1.282
   Quinate + NADP ⇌ NADPH + H+ + 5-Dehydroquinate  (cytosol)
   Genes: edu:LIU_07945

18. L-Quinate:Nad+ 3-Oxidoreductase (rxn01363_c), EC 1.1.1.24, 1.1.1.282
   Quinate + NAD ⇌ 5-Dehydroquinate + NADH + H+  (cytosol)
   Genes: edu:LIU_07945

19. L-arogenate:2-oxoglutarate aminotransferase (rxn37694_c), EC 2.6.1.57, 2.6.1.78
   Oxaloacetate + Pretyrosine ⇌ L-Aspartate + Prephenate  (cytosol)
   Genes: mdv:C5Q96_00430

20. Prephenate Dehydrogenase (rxn33078_c), EC 1.3.1.12
   Prephenate + NAD → p-hydroxyphenylpyruvate + NADH + CO2  (cytosol)
   Genes: edu:LIU_12910

21. Prephenate Dehydratase (rxn33346_c), EC 4.2.1.51, 4.2.1.91
   H+ + Prephenate → Phenylpyruvate + H2O + CO2  (cytosol)
   Genes: pru:PRU_0284 or edu:LIU_12895 or dho:Dia5BBH33_14200 or bbay:A4V04_08065 or spt:SPA1000